One subsystem of SGB_006 (petemeng/metagenomics-best-practices), a genome-scale metabolic model of an organism or community that the file does not name: 22 reactions and 3 genes.

1. Succinyl-CoA:acetyl-CoA C-acyltransferase, EC 2.3.1.16, 2.3.1.9
   CoA + 3-Oxoadipyl-CoA → Acetyl-CoA + Succinyl-CoA  (cytosol)
   Genes: SGB_006__k141_11531_14 or SGB_006__k141_28421_6 or SGB_006__k141_57097_2

2. Acetyl-CoA:acetyl-CoA C-acetyltransferase, EC 2.3.1.16, 2.3.1.9
   2 Acetyl-CoA ⇌ CoA + Acetoacetyl-CoA  (cytosol)
   Genes: SGB_006__k141_11531_14 or SGB_006__k141_28421_6 or SGB_006__k141_57097_2

3. acetyl-CoA:propanoyl-CoA 2-C-acetyltransferase, EC 2.3.1.16, 2.3.1.9
   Acetyl-CoA + Propionyl-CoA ⇌ CoA + 2-Methylacetoacetyl-CoA  (cytosol)
   Genes: SGB_006__k141_11531_14 or SGB_006__k141_28421_6 or SGB_006__k141_57097_2

4. butanoyl-CoA:acetyl-CoA C-butanoyltransferase, EC 2.3.1.16, 2.3.1.9
   Acetyl-CoA + Butyryl-CoA ⇌ CoA + 3-Oxohexanoyl-CoA  (cytosol)
   Genes: SGB_006__k141_11531_14 or SGB_006__k141_28421_6 or SGB_006__k141_57097_2

5. Octanoyl-CoA:acetyl-CoA C-acyltransferase, EC 2.3.1.16, 2.3.1.9
   Acetyl-CoA + Octanoyl-CoA ⇌ CoA + 3-Oxodecanoyl-CoA  (cytosol)
   Genes: SGB_006__k141_11531_14 or SGB_006__k141_28421_6 or SGB_006__k141_57097_2

6. myristoyl-CoA:acetylCoA C-myristoyltransferase, EC 2.3.1.16, 2.3.1.9
   Acetyl-CoA + Myristoyl-CoA ⇌ CoA + 3-Oxopalmitoyl-CoA  (cytosol)
   Genes: SGB_006__k141_11531_14 or SGB_006__k141_28421_6 or SGB_006__k141_57097_2

7. Decanoyl-CoA:acetyl-CoA C-acyltransferase, EC 2.3.1.16, 2.3.1.9
   Acetyl-CoA + Decanoyl-CoA ⇌ CoA + 3-Oxododecanoyl-CoA  (cytosol)
   Genes: SGB_006__k141_11531_14 or SGB_006__k141_28421_6 or SGB_006__k141_57097_2

8. Hexanoyl-CoA:acetyl-CoA C-acyltransferase, EC 2.3.1.16, 2.3.1.9
   Acetyl-CoA + Hexanoyl-CoA ⇌ CoA + 3-Oxooctanoyl-CoA  (cytosol)
   Genes: SGB_006__k141_11531_14 or SGB_006__k141_28421_6 or SGB_006__k141_57097_2

9. rxn03796, EC 2.3.1.16, 2.3.1.9
   CoA + Benzoyl acetyl-CoA ⇌ H+ + Acetyl-CoA + Benzoyl-CoA  (cytosol)
   Genes: SGB_006__k141_11531_14 or SGB_006__k141_28421_6 or SGB_006__k141_57097_2

10. Acyl-CoA:acetyl-CoA C-acyltransferase, EC 2.3.1.16, 2.3.1.9
   Acetyl-CoA + Acyl-CoA ⇌ CoA + 3-Oxoacyl-CoA  (cytosol)
   Genes: SGB_006__k141_11531_14 or SGB_006__k141_28421_6 or SGB_006__k141_57097_2

11. Lauroyl-CoA:acetyl-CoA C-acyltransferase, EC 2.3.1.16, 2.3.1.9
   Acetyl-CoA + Lauroyl-CoA ⇌ CoA + 3-Oxotetradecanoyl-CoA  (cytosol)
   Genes: SGB_006__k141_11531_14 or SGB_006__k141_28421_6 or SGB_006__k141_57097_2

12. rxn07681, EC 2.3.1.16, 2.3.1.9
   Acetyl-CoA + OPC6-CoA ⇌ CoA + 3-Oxo-OPC8-CoA  (cytosol)
   Genes: SGB_006__k141_11531_14 or SGB_006__k141_28421_6 or SGB_006__k141_57097_2

13. rxn07685, EC 2.3.1.16, 2.3.1.9
   Acetyl-CoA + OPC4-CoA ⇌ CoA + 3-Oxo-OPC6-CoA  (cytosol)
   Genes: SGB_006__k141_11531_14 or SGB_006__k141_28421_6 or SGB_006__k141_57097_2

14. rxn07689, EC 2.3.1.16, 2.3.1.9
   Acetyl-CoA + (+)-7-Isojasmonic acid CoA ⇌ CoA + 3-Oxo-OPC4-CoA  (cytosol)
   Genes: SGB_006__k141_11531_14 or SGB_006__k141_28421_6 or SGB_006__k141_57097_2

15. rxn07727, EC 2.3.1.16, 2.3.1.9
   Acetyl-CoA + (4Z,7Z,10Z,13Z,16Z,19Z)-Docosahexaenoyl-CoA ⇌ CoA + (6Z,9Z,12Z,15Z,18Z,21Z)-3-Oxotetracosahexa-6,9,12,15,18,21-enoyl-CoA  (cytosol)
   Genes: SGB_006__k141_11531_14 or SGB_006__k141_28421_6 or SGB_006__k141_57097_2

16. rxn07743, EC 2.3.1.16, 2.3.1.9
   Acetyl-CoA + (4Z,7Z,10Z,13Z,16Z)-Docosapentaenoyl-CoA ⇌ CoA + (6Z,9Z,12Z,15Z,18Z)-3-Oxotetracosapenta-6,9,12,15,18-enoyl-CoA  (cytosol)
   Genes: SGB_006__k141_11531_14 or SGB_006__k141_28421_6 or SGB_006__k141_57097_2

17. 7-methyl-3-oxo-6-octenoyl-CoA:acetyl-CoA C-acyltransferase, EC 2.3.1.16, 2.3.1.9
   CoA + 7-Methyl-3-oxo-6-octenoyl-CoA ⇌ Acetyl-CoA + 5-Methylhex-4-enoyl-CoA  (cytosol)
   Genes: SGB_006__k141_11531_14 or SGB_006__k141_28421_6 or SGB_006__k141_57097_2

18. 3-methylcrotonyl-CoA:acetyl-CoA C-acyltransferase, EC 2.3.1.16, 2.3.1.9
   CoA + 5-Methyl-3-oxo-4-hexenoyl-CoA ⇌ H+ + Acetyl-CoA + Dimethylacryloyl-CoA  (cytosol)
   Genes: SGB_006__k141_11531_14 or SGB_006__k141_28421_6 or SGB_006__k141_57097_2

19. Isopentenyl-diphosphate delta3-delta2-isomerase, EC 5.3.3.2
   Isopentenyldiphosphate ⇌ DMAPP  (cytosol)

20. acetyl-CoA C-acyltransferase, putative / 3-ketoacyl-CoA thiolase, putative, EC 2.3.1.16, 2.3.1.9
   CoA + 3alpha,7alpha-Dihydroxy-5beta-24-oxocholestanoyl-CoA → Propionyl-CoA + Chenodeoxyglycocholoyl-CoA  (cytosol)
   Genes: SGB_006__k141_11531_14 or SGB_006__k141_28421_6 or SGB_006__k141_57097_2

21. 3-ketoacyl-CoA thiolase, EC 2.3.1.16, 2.3.1.9
   CoA + 3-Oxostearoyl-CoA → H+ + Acetyl-CoA + Palmitoyl-CoA  (cytosol)
   Genes: SGB_006__k141_11531_14 or SGB_006__k141_28421_6 or SGB_006__k141_57097_2

22. Isopentenyl phosphate isomerase, EC 5.3.3.2
   Isopentenyl phosphate ⇌ DMAP  (cytosol)

Subsystem: mevalonate pathway I